One subsystem of 515619.6.PATRIC.KEGGprot.bhi (csbl/cdifficile_diet_interactions), a genome-scale metabolic model of an organism or community that the file does not name: 14 reactions and 32 genes.
The model file names no subsystems; reactions are grouped by the subsystem or pathway that their identifiers have in BiGG, VMH, KEGG or MetaCyc, so a group may be only a fragment of its pathway.
Identifiers like noa:BKM31_32915 are KEGG genes, often of other species, which seem to stand in for this genome's matching genes.

reaction | equation | compartment | EC | gene rule | PMID
D-Glucoside glucohydrolase | D-Glucoside + H2O ⇌ ROH + D-Glucose | cytosol | 3.2.1.21 | noa:BKM31_32915 or ere:EUBREC_2820 or ere:EUBREC_1044 or now:GBF35_11770 or pms:KNP414_03467 or ere:EUBREC_2879 | -
Cellobiose Glucohydrolase | CELB + H2O ⇌ 2 beta-D-Glucose | cytosol | 3.2.1.21 | noa:BKM31_32915 or ere:EUBREC_2820 or ere:EUBREC_1044 or now:GBF35_11770 or pms:KNP414_03467 or ere:EUBREC_2879 | -
Cellobiose:Phosphate Alpha-D-Glucosyltransferase | Glucose-1-phosphate + beta-D-Glucose → beta-Cellobiose + Phosphate | cytosol | 2.4.1.20 | ere:EUBREC_1072 or ere:EUBREC_2816 | -
Isomaltose 6-alpha-D-glucanohydrolase | Brachiose + H2O ⇌ beta-D-Glucose + ALPHA-D-GLUCOSE | cytosol | 3.2.1.10 | ere:EUBREC_0891 or cbe:Cbei_0735 | -
maltose glucohydrolase | Maltose + H2O ⇌ 2 ALPHA-D-GLUCOSE | cytosol | 3.2.1.20 | ere:EUBREC_3678 or gwc:GWCH70_0704 or ere:EUBREC_0500 | -
R06088 | H2O + Sucrose ⇌ FRUCTOSE + ALPHA-D-GLUCOSE | cytosol | 3.2.1.20, 3.2.1.26, 3.2.1.48 | ere:EUBREC_3678 or ere:EUBREC_0257 or ere:EUBREC_0282 or gwc:GWCH70_0704 or ere:EUBREC_2592 or ere:EUBREC_0500 | -
Hexokinase | ATP + FRUCTOSE ⇌ ADP + H+ + 6-O-phosphonato-beta-D-fructofuranose | cytosol | 2.7.1.1, 2.7.1.4 | ere:EUBREC_0258 or ere:EUBREC_1413 | -
Udp-Glucose:D-Fructose-6-Phosphate 2-Alpha-D-Glucosyltransferase | UDP-glucose + 6-O-phosphonato-beta-D-fructofuranose ⇌ UDP + 6-Phosphosucrose | cytosol | 2.4.1.14 | - | -
Beta-Fructofuranosidase | 6-Phosphosucrose + H2O ⇌ D-glucose-6-phosphate + D-Fructose | cytosol | 3.2.1.26 | ere:EUBREC_0257 or ere:EUBREC_0282 | -
Sucrose:Phosphate Alpha-D-Glucosyltransferase | Phosphate + Sucrose ⇌ D-Fructose + Glucose-1-phosphate | cytosol | 2.4.1.7 | ere:EUBREC_0490 | -
1,4-alpha-D-Glucan:orthophosphate alpha-D-glucosyltransferase | Glucose-1-phosphate + Amylose ⇌ Starch + Phosphate | cytosol | 2.4.1.1 | let:O77CONTIG1_04657 or ere:EUBREC_2426 or ere:EUBREC_1054 or era:ERE_28420 or ere:EUBREC_0541 or ere:EUBREC_1843 or rix:RO1_25150 | -
Adenosine Diphosphate Glucose Pyrophosphorylase | ATP + Glucose-1-phosphate → ADPglucose + PPi | cytosol | 2.7.7.27 | ere:EUBREC_2215 or ere:EUBREC_2216 or ere:EUBREC_0451 or ere:EUBREC_0452 | -
beta-D-Glucose 1-phosphate 1,6-phosphomutase | beta-D-Glucose 1-phosphate ⇌ beta-D-Glucose 6-phosphate | cytosol | 5.4.2.6 | esu:EUS_01420 | -
Protein-N(pai)-phosphohistidine:sugar N(pai)-phosphotransferase | Maltose + Protein N-pros-phosphohistidine ⇌ maltose-6-phosphate + Protein histidine | cytosol | 2.7.1.69 | caer:CSV91_06825 | -

Genes: let:O77CONTIG1_04657, ere:EUBREC_2426, ere:EUBREC_1054, era:ERE_28420, ere:EUBREC_0541, ere:EUBREC_1843, rix:RO1_25150, noa:BKM31_32915, ere:EUBREC_2820, ere:EUBREC_1044, now:GBF35_11770, pms:KNP414_03467, ere:EUBREC_2879, ere:EUBREC_3678, gwc:GWCH70_0704, ere:EUBREC_0500, ere:EUBREC_0257, ere:EUBREC_0282, ere:EUBREC_2592, ere:EUBREC_2215, ere:EUBREC_2216, ere:EUBREC_0451, ere:EUBREC_0452, ere:EUBREC_0258, ere:EUBREC_1413, ere:EUBREC_1072, ere:EUBREC_2816, esu:EUS_01420, ere:EUBREC_0490, ere:EUBREC_0891, cbe:Cbei_0735, caer:CSV91_06825

Subsystem: Starch and sucrose metabolism